Teichoic acid biosynthesis - Streptomyces lydicus 103
KEGG pathway slc00552
Organism: Streptomyces lydicus 103 (Prokaryotes > Bacteria > Actinomycetota > Streptomyces)
Derived from the reference map by orthology, which does not show that the pathway is active here.
Only part of this genome's gene assignments is listed here.
Class: Metabolism > Glycan biosynthesis and metabolism

Teichoic acids (TAs) are a class of cell surface glycopolymers found in the cell wall of Gram-positive bacteria. They are anionic polymers consisting of glycerol phosphate (GroP) or ribitol phosphate (RboP) repeat units linked by phosphodiester bonds. There are two types of teichoic acids: wall teichoic acid (WTA), which is attached to peptidoglycan by a disaccharide linkage unit, and lipoteichoic acid (LTA), which is attached to the plasma membrane by the Glc-DAG anchor. The repat units of both WTA and LTA may further be modified by glycosyl residues and/or D-alanine esters, generating structural variations.

Reactions:
di-trans,poly-cis-Undecaprenyl diphosphate => di-trans,poly-cis-Undecaprenyl phosphate. di-trans,poly-cis-Undecaprenyl diphosphate + H2O <=> di-trans,poly-cis-Undecaprenyl phosphate + Orthophosphate (R05627, EC 3.6.1.27). Catalysed by undecaprenyl-diphosphatase: SL103_15215, SL103_21190; undecaprenyl-diphosphatase: SL103_32975.
